One subsystem of output_orthofinder_from_IAI1 (PaulineGHG/aucomana), a genome-scale metabolic model of an organism or community that the file does not name: 4 reactions and 3 genes.

1. cytidine/deoxycytidine deaminase
   H+ + 2'-deoxycytidine + H2O → 2'-deoxyuridine + ammonium  (cytosol)
   Genes: EcHS_A2277

2. thymidine kinase/deoxyuridine kinase
   2'-deoxyuridine + ATP → H+ + dUMP + ADP  (cytosol)
   Genes: EcHS_A1347

3. thymidylate synthetase
   a 5,10-methylenetetrahydrofolate + dUMP → dTMP + a 7,8-dihydrofolate  (cytosol)
   Genes: EcHS_A2973

4. thymidine kinase/deoxyuridine kinase
   thymidine + ATP → H+ + dTMP + ADP  (cytosol)
   Genes: EcHS_A1347

Genes: EcHS_A2277, EcHS_A1347, EcHS_A2973

Subsystem: pyrimidine deoxyribonucleosides salvage